AGORA2 Clostridioides difficile 2007855: Alanine and aspartate metabolism
Organism: Clostridioides difficile 2007855
12 reactions and 13 genes.

1. Alanine glyoxylate aminotransferase (irreversible) (AGTi), EC 2.6.1.44
   L-alanine + glyoxylate → Glycine + Pyruvate  (cytosol)
   Genes: unknown gene and Clostridium_difficile_2007855.RAST.CDS.916

2. D-alanine--D-alanine ligase (EC 6.3.2.4) (ALAALA)
   2 D-alanine + ATP → ADP + D-Alanyl-D-alanine + H+ + phosphate  (cytosol)

3. L-alanine dehydrogenase (ALAD_L), EC 1.4.1.1
   L-alanine + H2O + NAD+ → H+ + NADH + Ammonium + Pyruvate  (cytosol)

4. Alanine Racemase (ALAR), EC 5.1.1.1
   L-alanine ⇌ D-alanine  (cytosol)
   Genes: 699033.6.3565.peg

5. Argininosuccinate Lyase (ARGSL), EC 4.3.2.1
   N(omega)-(L-Arginino)succinate ⇌ L-arginine + Fumarate  (cytosol)
   Genes: 699033.6.1269_25.peg or 699033.6.2515_26.peg

6. Argininosuccinate Synthase (ARGSS), EC 6.3.4.5
   L-aspartate + ATP + L-citrulline → AMP + N(omega)-(L-Arginino)succinate + H+ + Diphosphate  (cytosol)
   Genes: 699033.6.1828_23.peg

7. Asparagine Synthase (Glutamine-Hydrolysing) (ASNS1), EC 6.3.5.4
   L-aspartate + ATP + L-glutamine + H2O → AMP + L-asparagine + L-glutamate + H+ + Diphosphate  (cytosol)
   Genes: 699033.6.1662_12.peg or 699033.6.393_11.peg

8. L-Asparagine Amidohydrolase / Cyanoamino Acid Metabolism / Nitrogen Metabolism Ec:3.5.1.1 Ec:3.5.1.38 (r0127)
   L-asparagine + H2O → L-aspartate + Ammonium  (cytosol)
   Genes: 699033.6.2531_15.peg

9. asparagine synthetase (ASNS2), EC 6.3.1.1
   L-aspartate + ATP + Ammonium → AMP + L-asparagine + H+ + Diphosphate  (cytosol)
   Genes: 699033.6.2711.peg

10. L-aspartate 4-carboxy-lyase (L-alanine-forming) (ASP4DC), EC 4.1.1.12
   L-aspartate + H+ ⇌ L-alanine + CO2  (cytosol)
   Genes: 699033.6.2530.peg

11. L-aspartase (ASPT), EC 4.3.1.1
   L-aspartate → Fumarate + Ammonium  (cytosol)

12. Aspartate Transaminase (ASPTA), EC 2.6.1.1
   2-Oxoglutarate + L-aspartate ⇌ L-glutamate + Oxaloacetate  (cytosol)
   Genes: 699033.6.122.peg or 699033.6.2383.peg or 699033.6.2855.peg

Genes: Clostridium_difficile_2007855.RAST.CDS.916, 699033.6.3565.peg, 699033.6.1269_25.peg, 699033.6.2515_26.peg, 699033.6.1828_23.peg, 699033.6.1662_12.peg, 699033.6.393_11.peg, 699033.6.2711.peg, 699033.6.2530.peg, 699033.6.122.peg, 699033.6.2383.peg, 699033.6.2855.peg, 699033.6.2531_15.peg